Beta oxidation of even-chain fatty acids (mitochondrial) in Homo sapiens
Subsystem of blankName (QuantitativeBiology/ai-hackathon-humangem), a genome-scale metabolic model of Homo sapiens. It holds 57 reactions and 14 genes.

1. MAR03107, EC 1.3.8.7, 1.3.8.8, 1.3.8.9, 1.3.99.-
   docosanoyl-CoA + FAD → (2E)-docosenoyl-CoA + FADH2  (mitochondria)
   Genes: ACADVL or ACADL or ACADM or ACAD9

2. MAR03108, EC 4.2.1.17
   (2E)-docosenoyl-CoA + H2O → 3-hydroxydocosanoyl-CoA  (mitochondria)
   Genes: HADHA

3. MAR03109, EC 1.1.1.35, 1.1.1.211
   3-hydroxydocosanoyl-CoA + NAD+ → 3-oxodocosanoyl-CoA + H+ + NADH  (mitochondria)
   Genes: HSD17B10 and HADHA and HADH

4. MAR03110, EC 2.3.1.16, 1.1.1.211
   3-oxodocosanoyl-CoA + CoA → acetyl-CoA + eicosanoyl-CoA  (mitochondria)
   Genes: HADHA and HADHB and ACAA2

5. MAR03111, EC 1.3.8.7, 1.3.8.8, 1.3.8.9, 1.3.99.-
   eicosanoyl-CoA + FAD → (2E)-eicosenoyl-CoA + FADH2  (mitochondria)
   Genes: ACADVL or ACADL or ACADM or ACAD9

6. MAR03112, EC 4.2.1.17
   (2E)-eicosenoyl-CoA + H2O → 3-hydroxyeicosanoyl-CoA  (mitochondria)
   Genes: HADHA

7. MAR03113, EC 1.1.1.35, 1.1.1.211
   3-hydroxyeicosanoyl-CoA + NAD+ → 3-oxoeicosanoyl-CoA + H+ + NADH  (mitochondria)
   Genes: HSD17B10 and HADHA and HADH

8. MAR03114, EC 2.3.1.16, 1.1.1.211
   3-oxoeicosanoyl-CoA + CoA → acetyl-CoA + stearoyl-CoA  (mitochondria)
   Genes: HADHA and HADHB and ACAA2

9. MAR03115, EC 1.3.8.7, 1.3.8.8, 1.3.8.9, 1.3.99.-
   FAD + stearoyl-CoA → (2E)-octadecenoyl-CoA + FADH2  (mitochondria)
   Genes: ACADVL or ACADL or ACADM or ACAD9

10. MAR03116, EC 4.2.1.17
   (2E)-octadecenoyl-CoA + H2O → 3-hydroxyoctadecanoyl-CoA  (mitochondria)
   Genes: HADHA

11. MAR03117, EC 1.1.1.35, 1.1.1.211
   3-hydroxyoctadecanoyl-CoA + NAD+ → 3-oxooctadecanoyl-CoA + H+ + NADH  (mitochondria)
   Genes: HSD17B10 and HADHA and HADH

12. MAR03118, EC 2.3.1.16, 1.1.1.211
   3-oxooctadecanoyl-CoA + CoA → acetyl-CoA + palmitoyl-CoA  (mitochondria)
   Genes: HADHA and HADHB and ACAA2

13. palmitoyl-CoA:electron-transfer flavoprotein 2,3-oxidoreductase, EC 1.3.8.7, 1.3.8.8, 1.3.8.9, 1.3.99.-, 1.3.99.3
   FAD + palmitoyl-CoA → (2E)-hexadecenoyl-CoA + FADH2  (mitochondria)
   Genes: ACADVL or ACADL or ACADM or ACAD9
   Evidence: PMID 13295225, 1540149, 17603022, 1774065, 3597357, 6240978, 7876265

14. (S)-3-Hydroxyhexadecanoyl-CoA hydro-lyase, EC 4.2.1.17
   (2E)-hexadecenoyl-CoA + H2O → (S)-3-hydroxyhexadecanoyl-CoA  (mitochondria)
   Genes: HADHA
   Evidence: PMID 8012501, 8188243, 1550553

15. (S)-3-Hydroxyhexadecanoyl-CoA:NAD+ oxidoreductase, EC 1.1.1.35, 1.1.1.211
   (S)-3-hydroxyhexadecanoyl-CoA + NAD+ → 3-oxopalmitoyl-CoA + H+ + NADH  (mitochondria)
   Genes: HSD17B10 and HADHA and HADH
   Evidence: PMID 10231530, 10329704, 1550553, 1651711, 7150615, 8188243, 8687463, 9553139

16. myristoyl-CoA:acetylCoA C-myristoyltransferase, EC 2.3.1.16, 1.1.1.211
   3-oxopalmitoyl-CoA + CoA → acetyl-CoA + myristoyl-CoA  (mitochondria)
   Genes: HADHA and HADHB and ACAA2
   Evidence: PMID 10706581, 1121274, 1679347, 3194209, 6378901, 8241273

17. tetradecanoyl-CoA:electron-transfer flavoprotein 2,3-oxidoreductase, EC 1.3.8.7, 1.3.8.8, 1.3.8.9, 1.3.99.-, 1.3.3.6
   FAD + myristoyl-CoA → (2E)-tetradecenoyl-CoA + FADH2  (mitochondria)
   Genes: ACADVL or ACOX3 or ACADL or ACADM or ACOX1 or ACAD9
   Evidence: PMID 13295225, 1540149, 17603022, 1774065, 3597357, 6240978, 7876265

18. (S)-3-Hydroxytetradecanoyl-CoA hydro-lyase, EC 4.2.1.17
   (2E)-tetradecenoyl-CoA + H2O → (S)-3-hydroxytetradecanoyl-CoA  (mitochondria)
   Genes: HADHA
   Evidence: PMID 8012501, 8188243, 1550553

19. (S)-3-Hydroxytetradecanoyl-CoA:NAD+ oxidoreductase, EC 1.1.1.35, 1.1.1.211
   (S)-3-hydroxytetradecanoyl-CoA + NAD+ → 3-oxotetradecanoyl-CoA + H+ + NADH  (mitochondria)
   Genes: HSD17B10 and HADHA and HADH
   Evidence: PMID 10231530, 10329704, 1550553, 1651711, 7150615, 8188243, 8687463, 9553139, 1550553

20. Lauroyl-CoA:acetyl-CoA C-acyltransferase, EC 2.3.1.16, 1.1.1.211
   3-oxotetradecanoyl-CoA + CoA → acetyl-CoA + lauroyl-CoA  (mitochondria)
   Genes: HADHA and HADHB and ACAA2
   Evidence: PMID 1121274, 1679347, 3194209, 6378901, 8241273, 1550553

21. lauroyl-CoA:electron-transfer flavoprotein 2,3-oxidoreductase, EC 1.3.8.7, 1.3.8.8, 1.3.8.9, 1.3.99.-, 1.3.3.6
   FAD + lauroyl-CoA → (2E)-dodecenoyl-CoA + FADH2  (mitochondria)
   Genes: ACADVL or ACADL or ACADM or ACAD9
   Evidence: PMID 13295225, 1540149, 17603022, 1774065, 3597357, 6240978, 7876265

22. (S)-3-Hydroxydodecanoyl-CoA hydro-lyase, EC 1.3.3.6, 4.2.1.17
   (2E)-dodecenoyl-CoA + H2O → (S)-3-hydroxydodecanoyl-CoA  (mitochondria)
   Genes: HADHA or ECHS1
   Evidence: PMID 17603022, 1774065, 3597357, 6240978, 7876265, 8012501, 8188243, 13295248

23. (S)-3-hydroxydodecanoyl-CoA:NAD+ oxidoreductase, EC 1.1.1.35, 1.1.1.211
   (S)-3-hydroxydodecanoyl-CoA + NAD+ → 3-oxododecanoyl-CoA + H+ + NADH  (mitochondria)
   Genes: HSD17B10 and HADHA and HADH
   Evidence: PMID 10231530, 10329704, 1550553, 1651711, 7150615, 8188243, 8687463, 9553139, 8687463

24. Decanoyl-CoA:acetyl-CoA C-acyltransferase, EC 2.3.1.16, 1.1.1.211
   3-oxododecanoyl-CoA + CoA → acetyl-CoA + decanoyl-CoA  (mitochondria)
   Genes: HADHA and HADHB and ACAA2
   Evidence: PMID 1121274, 1679347, 3194209, 6378901, 8241273, 1550553

25. decanoyl-CoA:electron-transfer flavoprotein 2,3-oxidoreductase, EC 1.3.8.7, 1.3.99.-, 1.3.3.6
   decanoyl-CoA + FAD → (2E)-decenoyl-CoA + FADH2  (mitochondria)
   Genes: ACOX3 or ACOX1 or ACADM or ACAD9
   Evidence: PMID 13295225, 3597357, 17603022, 1774065, 6240978, 7876265

26. (S)-Hydroxydecanoyl-CoA hydro-lyase, EC 4.2.1.17
   (2E)-decenoyl-CoA + H2O → (S)-hydroxydecanoyl-CoA  (mitochondria)
   Genes: HADHA or ECHS1
   Evidence: PMID 8012501, 8188243, 13295248

27. (S)-hydroxydecanoyl-CoA:NAD+ oxidoreductase, EC 1.1.1.35, 1.1.1.211
   (S)-hydroxydecanoyl-CoA + NAD+ → 3-oxodecanoyl-CoA + H+ + NADH  (mitochondria)
   Genes: HSD17B10 and HADHA and HADH
   Evidence: PMID 10231530, 10329704, 1550553, 1651711, 7150615, 8188243, 8687463, 9553139, 8687463

28. Octanoyl-CoA:acetyl-CoA C-acyltransferase, EC 2.3.1.16, 1.1.1.211
   3-oxodecanoyl-CoA + CoA → acetyl-CoA + octanoyl-CoA  (mitochondria)
   Genes: HADHA and HADHB and ACAA2
   Evidence: PMID 1121274, 1679347, 3194209, 6378901, 8241273, 1550553

29. octanoyl-CoA:electron-transfer flavoprotein 2-oxidoreductase, EC 1.3.8.7, 1.3.99.-, 1.3.3.6
   FAD + octanoyl-CoA → (2E)-octenoyl-CoA + FADH2  (mitochondria)
   Genes: ACOX3 or ACOX1 or ACADM or ACAD9
   Evidence: PMID 17603022, 1774065, 13295225, 3597357, 6240978, 7876265

30. (S)-Hydroxyoctanoyl-CoA hydro-lyase, EC 4.2.1.17
   (2E)-octenoyl-CoA + H2O → (S)-hydroxyoctanoyl-CoA  (mitochondria)
   Genes: HADHA or ECHS1
   Evidence: PMID 8012501, 8188243, 13295248

31. (S)-hydroxyoctanoyl-CoA:NAD+ oxidoreductase, EC 1.1.1.35, 1.1.1.211
   (S)-hydroxyoctanoyl-CoA + NAD+ → 3-oxooctanoyl-CoA + H+ + NADH  (mitochondria)
   Genes: HSD17B10 and HADHA and HADH
   Evidence: PMID 10231530, 10329704, 1550553, 1651711, 7150615, 8188243, 8687463, 9553139, 8687463

32. Hexanoyl-CoA:acetyl-CoA C-acyltransferase, EC 2.3.1.16, 1.1.1.211
   3-oxooctanoyl-CoA + CoA → acetyl-CoA + hexanoyl-CoA  (mitochondria)
   Genes: HADHA and HADHB and ACAA2
   Evidence: PMID 1121274, 1679347, 3194209, 6378901, 8241273, 1550553

33. hexanoyl-CoA:electron-transfer flavoprotein 2,3-oxidoreductase, EC 1.3.8.5, 1.3.3.6
   FAD + hexanoyl-CoA → (2E)-hexenoyl-CoA + FADH2  (mitochondria)
   Genes: ACOX3 or ACOX1 or ACADSB
   Evidence: PMID 13295225, 3597357, 17603022, 1774065, 6240978, 7876265

34. (S)-Hydroxyhexanoyl-CoA hydro-lyase, EC 4.2.1.17
   (2E)-hexenoyl-CoA + H2O → (S)-hydroxyhexanoyl-CoA  (mitochondria)
   Genes: HADHA or ECHS1
   Evidence: PMID 8012501, 8188243, 13295248

35. (S)-hydroxyhexanoyl-CoA:NAD+ oxidoreductase, EC 1.1.1.35, 1.1.1.211
   (S)-hydroxyhexanoyl-CoA + NAD+ → 3-oxohexanoyl-CoA + H+ + NADH  (mitochondria)
   Genes: HSD17B10 and HADHA and HADH
   Evidence: PMID 10231530, 10329704, 1550553, 1651711, 7150615, 8188243, 8687463, 9553139, 8687463

36. butanoyl-CoA:acetyl-CoA C-butanoyltransferase, EC 2.3.1.16, 1.1.1.211
   3-oxohexanoyl-CoA + CoA → acetyl-CoA + butyryl-CoA  (mitochondria)
   Genes: HADHA and HADHB and ACAA2
   Evidence: PMID 10806397, 1121274, 1679347, 1735445, 1979337, 2048733, 3194209, 6378901, 8241273, 1550553

37. MAR03398, EC 4.2.1.17, 1.1.1.35, 1.1.1.211, 1.3.8.7, 1.3.8.8, 1.3.8.9, 2.3.1.16
   (9E)-tetradecenoyl-CoA + 6 CoA + 5 FAD + 6 H2O + 6 NAD+ → 7 acetyl-CoA + 5 FADH2 + 6 H+ + 6 NADH  (mitochondria)
   Genes: ACAA1 or HSD17B10 or ACADVL or HADHA or ACADL or ACADM or ECHS1 or HADHB or HADH or ACAA2 or ACAD9

38. MAR03406, EC 4.2.1.17, 1.1.1.35, 1.1.1.211, 1.3.8.7, 1.3.8.8, 1.3.8.9, 2.3.1.16
   (13Z)-octadecenoyl-CoA + 8 CoA + 7 FAD + 8 H2O + 8 NAD+ → 9 acetyl-CoA + 7 FADH2 + 8 H+ + 8 NADH  (mitochondria)
   Genes: ACAA1 or HSD17B10 or ACADVL or HADHA or ACADL or ACADM or ECHS1 or HADHB or HADH or ACAA2 or ACAD9

39. MAR03407, EC 4.2.1.17, 1.1.1.35, 1.1.1.211, 1.3.8.7, 1.3.8.8, 1.3.8.9, 2.3.1.16
   (9E)-octadecenoyl-CoA + 8 CoA + 7 FAD + 8 H2O + 8 NAD+ → 9 acetyl-CoA + 7 FADH2 + 8 H+ + 8 NADH  (mitochondria)
   Genes: ACAA1 or HSD17B10 or ACADVL or HADHA or ACADL or ACADM or ECHS1 or HADHB or HADH or ACAA2 or ACAD9

40. MAR03408, EC 4.2.1.17, 1.1.1.35, 1.1.1.211, 1.3.8.7, 1.3.8.8, 1.3.8.9, 2.3.1.16
   (7Z)-octadecenoyl-CoA + 8 CoA + 7 FAD + 8 H2O + 8 NAD+ → 9 acetyl-CoA + 7 FADH2 + 8 H+ + 8 NADH  (mitochondria)
   Genes: ACAA1 or HSD17B10 or ACADVL or HADHA or ACADL or ACADM or ECHS1 or HADHB or HADH or ACAA2 or ACAD9

41. MAR03409, EC 4.2.1.17, 1.1.1.35, 1.1.1.211, 1.3.8.7, 1.3.8.8, 1.3.8.9, 2.3.1.16
   (6Z,9Z)-octadecadienoyl-CoA + 8 CoA + 6 FAD + 8 H2O + 8 NAD+ → 9 acetyl-CoA + 6 FADH2 + 8 H+ + 8 NADH  (mitochondria)
   Genes: ACAA1 or HSD17B10 or ACADVL or HADHA or ACADL or ACADM or ECHS1 or HADHB or HADH or ACAA2 or ACAD9

42. MAR03411, EC 4.2.1.17, 1.1.1.35, 1.1.1.211, 1.3.8.7, 1.3.8.8, 1.3.8.9, 2.3.1.16
   9-eicosenoyl-CoA + 9 CoA + 8 FAD + 9 H2O + 9 NAD+ → 10 acetyl-CoA + 8 FADH2 + 9 H+ + 9 NADH  (mitochondria)
   Genes: ACAA1 or HSD17B10 or ACADVL or HADHA or ACADL or ACADM or ECHS1 or HADHB or HADH or ACAA2 or ACAD9

43. MAR03413, EC 4.2.1.17, 1.1.1.35, 1.1.1.211, 1.3.8.7, 1.3.8.8, 1.3.8.9, 2.3.1.16
   (8Z,11Z)-eicosadienoyl-CoA + 9 CoA + 7 FAD + 9 H2O + 9 NAD+ → 10 acetyl-CoA + 7 FADH2 + 9 H+ + 9 NADH  (mitochondria)
   Genes: ACAA1 or HSD17B10 or ACADVL or HADHA or ACADL or ACADM or ECHS1 or HADHB or HADH or ACAA2 or ACAD9

44. MAR03414, EC 4.2.1.17, 1.1.1.35, 1.1.1.211, 1.3.8.7, 1.3.8.8, 1.3.8.9, 2.3.1.16
   (5Z,8Z,11Z)-eicosatrienoyl-CoA + 9 CoA + 6 FAD + 9 H2O + 9 NAD+ → 10 acetyl-CoA + 6 FADH2 + 9 H+ + 9 NADH  (mitochondria)
   Genes: ACAA1 or HSD17B10 or ACADVL or HADHA or ACADL or ACADM or ECHS1 or HADHB or HADH or ACAA2 or ACAD9

45. MAR03416, EC 4.2.1.17, 1.1.1.35, 1.1.1.211, 1.3.8.7, 1.3.8.8, 1.3.8.9, 2.3.1.16
   (11Z)-docosenoyl-CoA + 10 CoA + 9 FAD + 10 H2O + 10 NAD+ → 11 acetyl-CoA + 9 FADH2 + 10 H+ + 10 NADH  (mitochondria)
   Genes: ACAA1 or HSD17B10 or ACADVL or HADHA or ACADL or ACADM or ECHS1 or HADHB or HADH or ACAA2 or ACAD9

46. MAR03421, EC 4.2.1.17, 1.1.1.35, 1.1.1.211, 1.3.8.7, 1.3.8.8, 1.3.8.9, 2.3.1.16
   (7Z,10Z,13Z,16Z)-docosatetraenoyl-CoA + 10 CoA + 6 FAD + 10 H2O + 10 NAD+ → 11 acetyl-CoA + 6 FADH2 + 10 H+ + 10 NADH  (mitochondria)
   Genes: ACAA1 or HSD17B10 or ACADVL or HADHA or ACADL or ACADM or ECHS1 or HADHB or HADH or ACAA2 or ACAD9

47. MAR03423, EC 4.2.1.17, 1.1.1.35, 1.1.1.211, 1.3.8.7, 1.3.8.8, 1.3.8.9, 2.3.1.16
   (11Z,14Z)-eicosadienoyl-CoA + 9 CoA + 7 FAD + 9 H2O + 9 NAD+ → 10 acetyl-CoA + 7 FADH2 + 9 H+ + 9 NADH  (mitochondria)
   Genes: ACAA1 or HSD17B10 or ACADVL or HADHA or ACADL or ACADM or ECHS1 or HADHB or HADH or ACAA2 or ACAD9

48. MAR03424, EC 4.2.1.17, 1.1.1.35, 1.1.1.211, 1.3.8.7, 1.3.8.8, 1.3.8.9, 2.3.1.16
   (13Z,16Z)-docosadienoyl-CoA + 10 CoA + 8 FAD + 10 H2O + 10 NAD+ → 11 acetyl-CoA + 8 FADH2 + 10 H+ + 10 NADH  (mitochondria)
   Genes: ACAA1 or HSD17B10 or ACADVL or HADHA or ACADL or ACADM or ECHS1 or HADHB or HADH or ACAA2 or ACAD9

49. MAR03425, EC 4.2.1.17, 1.1.1.35, 1.1.1.211, 1.3.8.7, 1.3.8.8, 1.3.8.9, 2.3.1.16
   10,13,16-docosatrienoyl-CoA + 10 CoA + 7 FAD + 10 H2O + 10 NAD+ → 11 acetyl-CoA + 7 FADH2 + 10 H+ + 10 NADH  (mitochondria)
   Genes: ACAA1 or HSD17B10 or ACADVL or HADHA or ACADL or ACADM or ECHS1 or HADHB or HADH or ACAA2 or ACAD9

50. MAR09719, EC 4.2.1.17, 1.1.1.35, 1.1.1.211, 1.3.8.7, 1.3.8.8, 1.3.8.9, 2.3.1.16
   (6Z,9Z,12Z,15Z)-octadecatetraenoyl-CoA + 8 CoA + 4 FAD + 8 H2O + 8 NAD+ → 9 acetyl-CoA + 4 FADH2 + 8 H+ + 8 NADH  (mitochondria)
   Genes: ACAA1 or HSD17B10 or ACADVL or HADHA or ACADL or ACADM or ECHS1 or HADHB or HADH or ACAA2 or ACAD9

51. MAR03427, EC 4.2.1.17, 1.1.1.35, 1.1.1.211, 1.3.8.7, 1.3.8.8, 1.3.8.9, 2.3.1.16
   (8Z,11Z,14Z,17Z)-eicosatetraenoyl-CoA + 9 CoA + 5 FAD + 9 H2O + 9 NAD+ → 10 acetyl-CoA + 5 FADH2 + 9 H+ + 9 NADH  (mitochondria)
   Genes: ACAA1 or HSD17B10 or ACADVL or HADHA or ACADL or ACADM or ECHS1 or HADHB or HADH or ACAA2 or ACAD9

52. MAR03428, EC 4.2.1.17, 1.1.1.35, 1.1.1.211, 1.3.8.7, 1.3.8.8, 1.3.8.9, 2.3.1.16
   (5Z,8Z,11Z,14Z,17Z)-eicosapentaenoyl-CoA + 9 CoA + 4 FAD + 9 H2O + 9 NAD+ → 10 acetyl-CoA + 4 FADH2 + 9 H+ + 9 NADH  (mitochondria)
   Genes: ACAA1 or HSD17B10 or ACADVL or HADHA or ACADL or ACADM or ECHS1 or HADHB or HADH or ACAA2 or ACAD9

53. MAR03429, EC 4.2.1.17, 1.1.1.35, 1.1.1.211, 1.3.8.7, 1.3.8.8, 1.3.8.9, 2.3.1.16
   (7Z,10Z,13Z,16Z,19Z)-docosapentaenoyl-CoA + 10 CoA + 5 FAD + 10 H2O + 10 NAD+ → 11 acetyl-CoA + 5 FADH2 + 10 H+ + 10 NADH  (mitochondria)
   Genes: ACAA1 or HSD17B10 or ACADVL or HADHA or ACADL or ACADM or ECHS1 or HADHB or HADH or ACAA2 or ACAD9

54. MAR03430, EC 4.2.1.17, 1.1.1.35, 1.1.1.211, 1.3.8.7, 1.3.8.8, 1.3.8.9, 2.3.1.16
   (4Z,7Z,10Z,13Z,16Z,19Z)-docosahexaenoyl-CoA + 10 CoA + 4 FAD + 10 H2O + 10 NAD+ → 11 acetyl-CoA + 4 FADH2 + 10 H+ + 10 NADH  (mitochondria)
   Genes: ACAA1 or HSD17B10 or ACADVL or HADHA or ACADL or ACADM or ECHS1 or HADHB or HADH or ACAA2 or ACAD9

55. MAR03431, EC 4.2.1.17, 1.1.1.35, 1.1.1.211, 1.3.8.7, 1.3.8.8, 1.3.8.9, 2.3.1.16
   (11Z,14Z,17Z)-eicosatrienoyl-CoA + 9 CoA + 6 FAD + 9 H2O + 9 NAD+ → 10 acetyl-CoA + 6 FADH2 + 9 H+ + 9 NADH  (mitochondria)
   Genes: ACAA1 or HSD17B10 or ACADVL or HADHA or ACADL or ACADM or ECHS1 or HADHB or HADH or ACAA2 or ACAD9

56. MAR03432, EC 4.2.1.17, 1.1.1.35, 1.1.1.211, 1.3.8.7, 1.3.8.8, 1.3.8.9, 2.3.1.16
   13,16,19-docosatrienoyl-CoA + 10 CoA + 7 FAD + 10 H2O + 10 NAD+ → 11 acetyl-CoA + 7 FADH2 + 10 H+ + 10 NADH  (mitochondria)
   Genes: ACAA1 or HSD17B10 or ACADVL or HADHA or ACADL or ACADM or ECHS1 or HADHB or HADH or ACAA2 or ACAD9

57. MAR03433, EC 4.2.1.17, 1.1.1.35, 1.1.1.211, 1.3.8.7, 1.3.8.8, 1.3.8.9, 2.3.1.16
   10,13,16,19-docosatetraenoyl-CoA + 10 CoA + 6 FAD + 10 H2O + 10 NAD+ → 11 acetyl-CoA + 6 FADH2 + 10 H+ + 10 NADH  (mitochondria)
   Genes: ACAA1 or HSD17B10 or ACADVL or HADHA or ACADL or ACADM or ECHS1 or HADHB or HADH or ACAA2 or ACAD9